AGORA2 Acinetobacter baumannii ABNIH18: Lipopolysaccharide biosynthesis
Organism: Acinetobacter baumannii ABNIH18
30 reactions and 11 genes.

1. 3-deoxy-D-manno-octulosonic-acid 8-phosphate synthease, reversible, EC 2.5.1.55
   D-Arabinose 5-phosphate + H2O + Phosphoenolpyruvate <=> 3-Deoxy-D-manno-octulosonate 8-phosphate + phosphate  (cytosol)
   Genes: ABNIH18_RS30740
   MetaNetX MNXR3176

2. 3-deoxy-manno-octulosonate-8-phosphatase, EC 3.1.3.45
   H2O + 3-Deoxy-D-manno-octulosonate 8-phosphate => 3-Deoxy-D-manno-2-octulosonate + phosphate  (cytosol)
   Genes: ABNIH18_RS32275
   MetaNetX MNXR3175

3. 3-deoxy-manno-octulosonate cytidylyltransferase, EC 2.7.7.38
   CTP + 3-Deoxy-D-manno-2-octulosonate => CMP-3-deoxy-D-manno-octulosonate + Diphosphate  (cytosol)
   Genes: ABNIH18_RS24160
   MetaNetX MNXR69298

4. 3-deoxy-D-manno-octulosonic acid transferase, EC 2.4.99.13
   CMP-3-deoxy-D-manno-octulosonate + KDO-lipid IV(A) <=> CMP + H+ + KDO(2)-lipid IV(A)  (cytosol)
   MetaNetX MNXR3620

5. Endotoxin Synthesis (lauroyl transferase), EC 2.3.1.-
   Dodecanoyl-ACP (n-C12:0ACP) + KDO(2)-lipid IV(A) => acyl carrier protein + KDO(2)-lipid IV(A) with laurate  (cytosol)
   Genes: ABNIH18_RS28785 or ABNIH18_RS32365 or ABNIH18_RS29615
   MetaNetX MNXR37169

6. Endotoxin Synthesis (myristoyl transferase), EC 2.3.1.-
   KDO(2)-lipid IV(A) with laurate + Myristoyl-ACP (n-C14:0ACP) => acyl carrier protein + KDO(2)-lipid (A)  (cytosol)
   MetaNetX MNXR26675

7. heptosyltransferase I (LPS core synthesis), EC 2.4.1.-
   ADP-L-glycero-D-manno-heptose + KDO(2)-lipid (A) => ADP + H+ + heptosyl-kdo2-lipidA  (cytosol)
   MetaNetX MNXR2941

8. heptosyltransferase II (LPS core synthesis), EC 2.4.1.-
   ADP-L-glycero-D-manno-heptose + heptosyl-kdo2-lipidA => ADP + H+ + heptosyl-heptosyl-kdo2-lipidA  (cytosol)
   MetaNetX MNXR2942

9. LPS heptose kinase I (LPS core synthesis), EC 2.7.1.166
   ATP + heptosyl-heptosyl-kdo2-lipidA => ADP + H+ + phospho-heptosyl-heptosyl-kdo2-lipidA  (cytosol)
   MetaNetX MNXR69227

10. heptosyltransferase III (LPS core synthesis), EC 2.4.1.-
   ADP-L-glycero-D-manno-heptose + phospho-heptosyl-heptosyl-kdo2-lipidA => ADP + H+ + heptosyl-phospho-heptosyl-heptosyl-kdo2-lipidA  (cytosol)
   MetaNetX MNXR83108

11. LPS heptose kinase II (LPS core synthesis), EC 2.7.1.167
   ATP + heptosyl-phospho-heptosyl-heptosyl-kdo2-lipidA => ADP + H+ + phospho-heptosyl-phospho-heptosyl-heptosyl-kdo2-lipidA  (cytosol)
   MetaNetX MNXR69228

12. 3-deoxy-D-manno-octulosonic acid transferase III (LPS core biosynthesis), EC 2.4.99.12
   CMP-3-deoxy-D-manno-octulosonate + phospho-heptosyl-phospho-heptosyl-heptosyl-kdo2-lipidA => CMP + H+ + kdo-phospho-heptosyl-phospho-heptosyl-heptosyl-kdo2-lipidA  (cytosol)
   MetaNetX MNXR69478

13. rhamnosyltransferase I (LPS core biosynthesis), EC 2.4.1.-
   dTDP-L-rhamnose + kdo-phospho-heptosyl-phospho-heptosyl-heptosyl-kdo2-lipidA => dTDP + H+ + inner core oligosaccharide lipid A (E coli)  (cytosol)
   MetaNetX MNXR94267

14. glucosyltransferase I (LPS core synthesis), EC 2.4.1.-
   inner core oligosaccharide lipid A (E coli) + UDPglucose => glucosyl-inner core oligosaccharide lipid A + H+ + UDP  (cytosol)
   MetaNetX MNXR94192

15. galactosyltransferase I (LPS core synthesis), EC 2.4.1.-
   glucosyl-inner core oligosaccharide lipid A + UDPglucose => galactosyl-glucosyl-inner core oligosaccharide lipid A + H+ + UDP  (cytosol)
   MetaNetX MNXR69104

16. glucosyltransferase II (LPS core synthesis), EC 2.4.1.-
   galactosyl-glucosyl-inner core oligosaccharide lipid A + UDPglucose => glucosyl-galactosyl-glucosyl-inner core oligosaccharide lipid A + H+ + UDP  (cytosol)
   MetaNetX MNXR69158

17. glucosyltransferase III (LPS core synthesis), EC 2.4.1.-
   glucosyl-galactosyl-glucosyl-inner core oligosaccharide lipid A + UDPglucose => glucosyl-glucosyl-galactosyl-glucosyl-inner core oligosaccharide lipid A + H+ + UDP  (cytosol)
   MetaNetX MNXR69159

18. heptosyltransferase IV (LPS core synthesis), EC 2.4.1.56
   ADP-L-glycero-D-manno-heptose + glucosyl-glucosyl-galactosyl-glucosyl-inner core oligosaccharide lipid A => ADP + core oligosaccharide lipid A + H+  (cytosol)
   MetaNetX MNXR83109

19. 3-deoxy-D-manno-octulosonic acid transferase, EC 2.4.99.12
   CMP-3-deoxy-D-manno-octulosonate + 2,3,23-Tetrakis(beta-hydroxymyristoyl)-D-glucosaminyl-1,6-beta-D-glucosamine 1,4-bisphosphate => CMP + H+ + KDO-lipid IV(A)  (cytosol)
   MetaNetX MNXR3619

20. sedoheptulose 7-phosphate isomerase (reversible), EC 5.3.1.-
   Sedoheptulose 7-phosphate <=> D-Glycero-D-manno-heptose 7-phosphate  (cytosol)
   MetaNetX MNXR19002

21. D-glycero-D-manno-heptose 7-phosphate kinase, EC 2.7.1.167, 2.7.7.70
   ATP + D-Glycero-D-manno-heptose 7-phosphate => ADP + D-Glycero-D-manno-heptose 1,7-bisphosphate + H+  (cytosol)
   MetaNetX MNXR58824

22. D-glycero-D-manno-heptose 1,7-bisphosphate phosphatase, EC 3.1.3.82, 3.1.3.83
   D-Glycero-D-manno-heptose 1,7-bisphosphate + H2O => D-Glycero-D-manno-heptose 1-phosphate + phosphate  (cytosol)
   MetaNetX MNXR2786

23. D-glycero-D-manno-hepose 1-phosphate adenyltransferase, EC 2.7.1.167, 2.7.7.70
   ATP + D-Glycero-D-manno-heptose 1-phosphate + H+ => ADP-D-glycero-D-manno-heptose + Diphosphate  (cytosol)
   MetaNetX MNXR74523

24. ADP-D-glycero-D-manno-heptose epimerase, EC 5.1.3.20
   ADP-D-glycero-D-manno-heptose => ADP-L-glycero-D-manno-heptose  (cytosol)
   MetaNetX MNXR74422

25. dTDP-4-dehydrorhamnose reductase, reversible, EC 1.1.1.133
   dTDP-4-dehydro-6-deoxy-L-mannose(2-) + H+ + NADPH <=> dTDP-L-rhamnose + NADP+  (cytosol)
   MetaNetX MNXR69950

26. UDP-3-O-acetylglucosamine deacetylase, EC 3.5.1.108
   H2O + UDP-3-O-(3-hydroxytetradecanoyl)-N-acetylglucosamine => Acetate + UDP-3-O-(3-hydroxytetradecanoyl)-D-glucosamine  (cytosol)
   Genes: ABNIH18_RS26290
   MetaNetX MNXR56025

27. UDP-3-O-(3-hydroxymyristoyl)glucosamine acyltransferase, EC 2.3.1.191
   (R)-3-Hydroxytetradecanoyl-[acyl-carrier protein] + UDP-3-O-(3-hydroxytetradecanoyl)-D-glucosamine => acyl carrier protein + H+ + UDP-2,3-bis(3-hydroxytetradecanoyl)glucosamine  (cytosol)
   Genes: ABNIH18_RS29195
   MetaNetX MNXR38093

28. Lipid A disaccaride synthase, EC 2.4.1.182
   2,3-Bis(3-hydroxytetradecanoyl)-beta-D-glucosaminyl 1-phosphate + UDP-2,3-bis(3-hydroxytetradecanoyl)glucosamine => H+ + Lipid A Disaccharide + UDP  (cytosol)
   Genes: ABNIH18_RS38955
   MetaNetX MNXR55674

29. Tetraacyldisaccharide 4kinase, EC 2.7.1.130
   ATP + Lipid A Disaccharide => ADP + H+ + 2,3,23-Tetrakis(beta-hydroxymyristoyl)-D-glucosaminyl-1,6-beta-D-glucosamine 1,4-bisphosphate  (cytosol)
   Genes: ABNIH18_RS24165
   MetaNetX MNXR5010

30. UDP-sugar hydrolase, EC 3.6.1.45
   H2O + UDP-2,3-bis(3-hydroxytetradecanoyl)glucosamine => 2 H+ + 2,3-Bis(3-hydroxytetradecanoyl)-beta-D-glucosaminyl 1-phosphate + UMP  (cytosol)
   Genes: ABNIH18_RS36145
   MetaNetX MNXR5314

Genes: ABNIH18_RS28785, ABNIH18_RS32365, ABNIH18_RS29615, ABNIH18_RS24160, ABNIH18_RS32275, ABNIH18_RS30740, ABNIH18_RS38955, ABNIH18_RS24165, ABNIH18_RS29195, ABNIH18_RS26290, ABNIH18_RS36145